Path2Models BMID000000141267: Starch and sucrose metabolism
Organism: Hydrogenobacter thermophilus (strain DSM 6534 / IAM 12695 / TK-6)
17 reactions and 14 genes.
The model assigns no subsystems; reactions are grouped by the KEGG pathway of their KEGG reaction, so a group may be only a fragment of its pathway. Arrows are two-way because the pipeline did not curate directions.

reaction | equation | compartment | EC | gene rule | PMID
alpha-D-Glucose 6-phosphate ketol-isomerase | beta-D-fructofuranose 6-phosphate(2-) ⇌ alpha-D-glucose 6-phosphate(2-) | intracellular | 5.3.1.9 | HTH_1674 | -
ATP:alpha-D-glucose 6-phosphotransferase | H(+) + alpha-D-glucose 6-phosphate(2-) + ADP ⇌ ATP + alpha-D-glucose | intracellular | 2.7.1.1, 2.7.1.2 | HTH_0670 | -
maltose glucohydrolase | maltose + H2O ⇌ 2 alpha-D-glucose | intracellular | 3.2.1.20 | HTH_0275 | -
alpha-D-Glucose 6-phosphate phosphohydrolase | H2O + alpha-D-glucose 6-phosphate(2-) ⇌ phosphate + alpha-D-glucose | intracellular | 3.1.3.9 | HTH_0670 | -
UDPglucose:D-glucose-6-phosphate 1-alpha-D-glucosyltransferase | H(+) + UDP + alpha,alpha-trehalose 6-phosphate(2-) ⇌ alpha-D-glucose 6-phosphate(2-) + UDP-D-glucose(2-) | intracellular | 2.4.1.15 | HTH_0762 or MetaCyc_GC72_680_MONOMER | -
alpha-D-Glucose 1-phosphate 1,6-phosphomutase | alpha-D-glucose 6-phosphate(2-) ⇌ alpha-D-glucose 1-phosphate(2-) | intracellular | 5.4.2.10, 5.4.2.2, 5.4.2.5, 5.4.2.6, 5.4.2.8 | MetaCyc_GC72_1717_MONOMER | -
UTP:alpha-D-glucose-1-phosphate uridylyltransferase | H(+) + diphosphate(3-) + UDP-D-glucose(2-) ⇌ H(+) + UTP (3-) + alpha-D-glucose 1-phosphate(2-) | intracellular | 2.7.7.9 | HTH_0600 or MetaCyc_GC72_1541_MONOMER | -
1,4-alpha-D-Glucan:orthophosphate alpha-D-glucosyltransferase | linear maltodextrin + alpha-D-glucose 1-phosphate(2-) ⇌ starch + phosphate | intracellular | 2.4.1.1 | HTH_0087 | -
1,4-alpha-D-Glucan:1,4-alpha-D-glucan 6-alpha-D-(1,4-alpha-D-glucano)-transferase | linear maltodextrin ⇌ starch | intracellular | 2.4.1.18 | HTH_0038 | -
ATP:alpha-D-glucose-1-phosphate adenylyltransferase | H(+) + ATP + alpha-D-glucose 1-phosphate(2-) ⇌ diphosphate(3-) + ADP-D-glucose | intracellular | 2.7.7.27 | - | -
ADP-glucose:1,4-alpha-D-glucan 4-alpha-D-glucosyltransferase | linear maltodextrin + ADP ⇌ ADP-D-glucose + linear maltodextrin | intracellular | 2.4.1.21 | HTH_0642 | -
1,4-alpha-D-Glucan:1,4-alpha-D-glucan 4-alpha-D-glycosyltransferase | maltose ⇌ D-glucopyranose + linear maltodextrin | intracellular | 2.4.1.25 | HTH_0275 | -
ADP-glucose: D-glucose 1-alpha-D-glucosyltransferase | H(+) + alpha,alpha-trehalose + ADP ⇌ D-glucopyranose + ADP-D-glucose | intracellular | 2.4.1.245 | HTH_0760 | -
UDP-glucose:NAD+ 6-oxidoreductase | H2O + UDP-D-glucose(2-) + 2 NAD(+) ⇌ 3 H(+) + 2 NADH(2-) + UDP-alpha-D-glucuronate(3-) | intracellular | 1.1.1.22 | HTH_0366 or MetaCyc_GC72_1811_MONOMER | -
UDP-D-glucuronate carboxy-lyase (UDP-D-xylose-forming) | H(+) + UDP-alpha-D-glucuronate(3-) ⇌ CO(2) + UDP-alpha-D-xylose | intracellular | 4.1.1.35 | - | -
Trehalose-6-phosphate phosphohydrolase | H2O + alpha,alpha-trehalose 6-phosphate(2-) ⇌ alpha,alpha-trehalose + phosphate | intracellular | 3.1.3.12 | HTH_0762 | -
beta-D-Glucose 1-phosphate 1,6-phosphomutase | beta-D-glucose 1-phosphate(2-) ⇌ beta-D-glucose 6-phosphate(2-) | intracellular | 5.4.2.6 | - | -